One subsystem of pair9_20-370REF (csiro/PLUM), a genome-scale metabolic model of Pseudomonas aeruginosa PAO1: 17 reactions.
The model file names no subsystems; reactions are grouped by the subsystem or pathway that their identifiers have in BiGG, VMH, KEGG or MetaCyc, so a group may be only a fragment of its pathway.

1. Diacylglycerol kinase(18:1(9Z)/18:1(9Z))
   1,2-Diacyl-sn-glycerol (dioctadec-9-enoyl, n-C18 1) + ATP → 1,2-dioctadec-9-enoyl-sn-glycerol 3-phosphate + ADP + H+  (cytosol)

2. Diacylglycerol kinase(14:0/18:3(6Z,9Z,12Z))
   1,2-Diacyl-sn-glycerol(14:0/18:3(6Z,9Z,12Z)) + ATP → 1-tetradecanoyl-2-6,9,12-octadecatrienoyl-sn-glycerol-3-phosphate + ADP + H+  (cytosol)

3. 2-lysophosphatidylethanolamine O-acyl transferase (20:5(5Z,8Z,11Z,14Z,17Z)/20:4(5Z,8Z,11Z,14Z))
   1-20:5(5Z,8Z,11Z,14Z,17Z)-2-lysophosphatidylethanolamine + C20:4-CoA → Phosphatidylethanolamine(20:5(5Z,8Z,11Z,14Z,17Z)/20:4(5Z,8Z,11Z,14Z)) + CoA  (cytosol)

4. Lysophosphatidylcholine hydrolase (16:0)
   1-16:0-2-lysophosphatidylcholine + H2O → Hexadecanoate (n-C16:0) + Sn-Glycero-3-phosphocholine + H+  (cytosol)

5. Phosphatidate phosphatase (20:5(5Z,8Z,11Z,14Z,17Z)/20:5(5Z,8Z,11Z,14Z,17Z))
   1-5,8,11,14,17-eicosapentaenoyl-2-5,8,11,14,17-eicosapentaenoyl-sn-glycerol-3-phosphate + H2O → 1,2-Diacyl-sn-glycerol(20:5(5Z,8Z,11Z,14Z,17Z)/20:5(5Z,8Z,11Z,14Z,17Z)) + Phosphate  (cytosol)

6. 2-lysophosphatidylcholine O-acyl transferase (18:1(9Z)/16:1(9Z))
   1-18:1(9Z)-2-lysophosphatidylcholine + Hexadecenoyl-CoA (n-C16:1CoA) → Phosphatidylcholine(18:1(9Z)/16:1(9Z)) + CoA  (cytosol)

7. CDP-ethanolamine: diacylglycerol ethanolamine phosphotransferase (16:0/18:0)
   1,2-Diacyl-sn-glycerol(16:0/18:0) + CDPethanolamine C11H19N4O11P2 → Phosphatidylethanolamine(16:0/18:0) + CMP C9H12N3O8P + H+  (cytosol)

8. CDP-diacylglycerol: myo-inositol 3-phosphatidyl transferase (18:2(9Z,12Z)/18:2(9Z,12Z))
   CDP-1,2-diacyl-sn-glycerol(18:2(9Z,12Z)/18:2(9Z,12Z)) + Myo-Inositol → Phosphatidylinositol(18:2(9Z,12Z)/18:2(9Z,12Z)) + CMP C9H12N3O8P + H+  (cytosol)

9. Lysophosphatidylethanolamine hydrolase (20:5(5Z,8Z,11Z,14Z,17Z))
   1-20:5(5Z,8Z,11Z,14Z,17Z)-2-lysophosphatidylethanolamine + H2O → Sn-Glycero-3-phosphoethanolamine + Timnodonic acid C20:5, n-3 + H+  (cytosol)

10. Diacylglycerol kinase(20:5(5Z,8Z,11Z,14Z,17Z)/18:3(9Z,12Z,15Z))
   1,2-Diacyl-sn-glycerol(20:5(5Z,8Z,11Z,14Z,17Z)/18:3(9Z,12Z,15Z)) + ATP → 1-5,8,11,14,17-eicosapentaenoyl-2-9,12,15-octadecatrienoyl-sn-glycerol-3-phosphate + ADP + H+  (cytosol)

11. CDP-ethanolamine: diacylglycerol ethanolamine phosphotransferase (18:2(9Z,12Z)/20:5(5Z,8Z,11Z,14Z,17Z))
   1,2-Diacyl-sn-glycerol(18:2(9Z,12Z)/20:5(5Z,8Z,11Z,14Z,17Z)) + CDPethanolamine C11H19N4O11P2 → Phosphatidylethanolamine(18:2(9Z,12Z)/20:5(5Z,8Z,11Z,14Z,17Z)) + CMP C9H12N3O8P + H+  (cytosol)

12. CDP-ethanolamine: diacylglycerol ethanolamine phosphotransferase (20:5(5Z,8Z,11Z,14Z,17Z)/16:1(9Z))
   1,2-Diacyl-sn-glycerol(20:5(5Z,8Z,11Z,14Z,17Z)/16:1(9Z)) + CDPethanolamine C11H19N4O11P2 → Phosphatidylethanolamine(20:5(5Z,8Z,11Z,14Z,17Z)/16:1(9Z)) + CMP C9H12N3O8P + H+  (cytosol)

13. 2-lysophosphatidylcholine O-acyl transferase (14:0/14:0)
   Tetradecanoyl-CoA (n-C14:0CoA) + 1-14:0-2-lysophosphatidylcholine → Phosphatidylcholine(14:0/14:0) + CoA  (cytosol)

14. 2-lysophosphatidylcholine O-acyl transferase (16:0/20:4(5Z,8Z,11Z,14Z))
   1-16:0-2-lysophosphatidylcholine + C20:4-CoA → Phosphatidylcholine(16:0/20:4(5Z,8Z,11Z,14Z)) + CoA  (cytosol)

15. CDP-choline: diacylglycerol choline phosphotransferase (18:0/16:1(9Z))
   1,2-Diacyl-sn-glycerol(18:0/16:1(9Z)) + CDPcholine C14H25N4O11P2 → CMP C9H12N3O8P + H+ + Phosphatidylcholine(18:0/16:1(9Z))  (cytosol)

16. 2-lysophosphatidylethanolamine O-acyl transferase (18:0/18:3(9Z,12Z,15Z))
   Alpha-Linolenoyl-CoA + 1-Acyl-sn-glycero-3-phosphoethanolamine (n-C18:0) → CoA + Phosphatidylethanolamine(18:0/18:3(9Z,12Z,15Z))  (cytosol)

17. 2-lysophosphatidylethanolamine O-acyl transferase (16:1(9Z)/18:1(9Z))
   1-Acyl-sn-glycero-3-phosphoethanolamine (n-C16:1) + Octadecenoyl-CoA (n-C18:1CoA) → Phosphatidylethanolamine(16:1(9Z)/18:1(9Z)) + CoA  (cytosol)

Subsystem: Phosphoglycerolipid metabolism